model_modified (SysBioChalmers/EnzymeConstrained_humanModels): N-glycan metabolism
Organism: Homo sapiens
99 reactions and 59 genes.

reaction | equation | compartment | EC | gene rule | PMID
(2E, 6E)-Farnesyl Diphosphate Synthase | PPi + trans,trans,cis-geranyl-geranyl-pp <=> dimethylallyl-PP + farnesyl-PP | cytosol | 2.5.1.10 | GGPS1 or FDPS | 9741684, 9054372
HMR_7254 | isopentenyl-pPP + 17.6 trans,trans,cis-geranyl-geranyl-pp => 0.1 dehydrodolichol-diphosphate + 17.6 PPi | cytosol | 2.5.1.87 | DHDDS | -
HMR 7255 | dehydrodolichol-diphosphate => dolichyl-diphosphate | cytosol | - | - | -
Dolichyl-Diphosphate Phosphohydrolase | dolichyl-diphosphate + H2O => dolichyl-phosphate + Pi | cytosol | 3.6.1.43 | DOLPP1 | -
HMR_7264 | dolichyl-phosphate + UDP-N-acetylglucosamine => N-acetyl-D-glucosaminyldiphosphodolichol + UMP | cytosol | 2.7.8.15 | DPAGT1 | -
HMR_7265 | N-acetyl-D-glucosaminyldiphosphodolichol + UDP-N-acetylglucosamine => N,N-chitobiosyldiphosphodolichol + UDP | cytosol | 2.4.1.141 | ALG13 or ALG14 | -
HMR_7266 | GDP-mannose + N,N-chitobiosyldiphosphodolichol => beta-D-mannosyldiacetylchitobiosyldiphosphodolichol + GDP | cytosol | 2.4.1.142 | ALG1 | -
HMR_7267 | beta-D-mannosyldiacetylchitobiosyldiphosphodolichol + GDP-mannose => alpha-D-mannosyl-beta-D-mannosyl-diacetylchitobiosyldiphosphodolichol + GDP | cytosol | 2.4.1.132 | ALG2 | -
HMR_7268 | alpha-D-mannosyl-beta-D-mannosyl-diacetylchitobiosyldiphosphodolichol + GDP-mannose => G00005 + GDP | cytosol | 2.4.1.257 | ALG2 | -
HMR_7269 | G00005 + GDP-mannose => G10526 + GDP | cytosol | 2.4.1.131 | ALG11 | -
HMR_7270 | G10526 + GDP-mannose => G00006 + GDP | cytosol | 2.4.1.131 | ALG11 | -
Glycolipid 1, 3-Alpha-D-Mannosyltransferase (Liver) | 0.1 beta-D-mannosyldiacetylchitobiosyldiphosphodolichol + GDP-mannose => 0.1 alpha-D-mannosyl-beta-D-mannosyl-diacetylchitobiosyldiphosphodolichol + GDP + H+ | cytosol | 2.4.1.132 | ALG2 | -
GDPmannose:Chitobiosyldiphosphodolichol Beta-D-Mannosyltransferase (Liver) | GDP-mannose + 0.1 N,N-chitobiosyldiphosphodolichol => 0.1 beta-D-mannosyldiacetylchitobiosyldiphosphodolichol + GDP + H+ | cytosol | 2.4.1.142 | ALG1 | -
HMR_7271 | dolichyl-phosphate + GDP-mannose => dolichyl-phosphate-D-mannose + GDP | cytosol | 2.4.1.83 | DPM1 and DPM2 and DPM3 | -
UDPglucose:Dolichyl-Phosphate Beta-D-Glucosyltransferase (Liver) | dolichyl-phosphate + UDP-glucose => UDP + dolichyl-D-glucosyl-phosphate | cytosol | 2.4.1.117 | ALG5 | 8280060
HMR_7263 | CTP + dolichol => CDP + dolichyl-phosphate | cytosol | 2.7.1.108 | DOLK | -
HMR_7274 | dolichyl-phosphate-D-mannose + G00006 => dolichyl-phosphate + G10595 | endoplasmic reticulum | 2.4.1.258 | ALG3 | -
HMR_7261 | dolichyl-phosphate + H2O => dolichol + Pi | endoplasmic reticulum | 2.4.1.256 | ALG10 | -
UDPglucose:Dolichyl-Phosphate Beta-D-Glucosyltransferase | dolichyl-phosphate + UDP-glucose => dolichyl-D-glucosyl-phosphate + UDP | endoplasmic reticulum | 2.4.1.117 | ALG5 | -
HMR_7279 | dolichyl-D-glucosyl-phosphate + G00007 => dolichyl-phosphate + G10598 | endoplasmic reticulum | 2.4.1.267 | ALG6 | -
HMR_7280 | dolichyl-D-glucosyl-phosphate + G10598 => dolichyl-phosphate + G10599 + 10 H+ | endoplasmic reticulum | 2.4.1.265 | ALG8 | -
HMR_7281 | dolichyl-D-glucosyl-phosphate + G10599 => (Glc)3 (GlcNAc)2 (Man)9 (PP-Dol)1 + dolichyl-phosphate + 10 H+ | endoplasmic reticulum | 2.4.1.256 | ALG10 or ALG10B | -
HMR_7285 | (Glc)3 (GlcNAc)2 (Man)9 (PP-Dol)1 + [protein]-L-asparagine => (alpha-D-Glucosyl)3-(alpha-D-mannosyl)8-beta-D-mannosyl-diacetylchitobiosyl-L-asparagine (protein) + dolichyl-diphosphate | endoplasmic reticulum | 2.4.99.18 | RPN2 and DAD1 and STT3A and RPN1 and DDOST | -
HMR_7286 | (alpha-D-Glucosyl)3-(alpha-D-mannosyl)8-beta-D-mannosyl-diacetylchitobiosyl-L-asparagine (protein) + H2O => (alpha-D-Glucosyl)2-(alpha-D-mannosyl)8-beta-D-mannosyl-diacetylchitobiosyl-L-asparagine (protein) + glucose | endoplasmic reticulum | 3.2.1.106 | MOGS | -
HMR_7287 | (alpha-D-Glucosyl)2-(alpha-D-mannosyl)8-beta-D-mannosyl-diacetylchitobiosyl-L-asparagine (protein) + H2O => (alpha-D-Glucosyl)-(alpha-D-mannosyl)8-beta-D-mannosyl-diacetylchitobiosyl-L-asparagine (protein) + glucose | endoplasmic reticulum | 3.2.1.84 | GANAB | -
HMR_7288 | (alpha-D-Glucosyl)-(alpha-D-mannosyl)8-beta-D-mannosyl-diacetylchitobiosyl-L-asparagine (protein) + H2O => glucosyl-(alpha-D-mannosyl)7-beta-D-mannosyl-diacetylchitobiosyl-L-asparagine, isoform C (protein) + mannose | endoplasmic reticulum | - | - | -
HMR_7291 | glucosyl-(alpha-D-mannosyl)7-beta-D-mannosyl-diacetylchitobiosyl-L-asparagine, isoform C (protein) + H2O => glucosyl-(alpha-D-mannosyl)6-beta-D-mannosyl-diacetylchitobiosyl-L-asparagine (protein) + mannose | endoplasmic reticulum | 3.2.1.113 | MAN1A1 or MAN1B1 or MAN1A2 | -
HMR_7289 | (alpha-D-Glucosyl)-(alpha-D-mannosyl)8-beta-D-mannosyl-diacetylchitobiosyl-L-asparagine (protein) + H2O => glucosyl-(alpha-D-mannosyl)7-beta-D-mannosyl-diacetylchitobiosyl-L-asparagine, isoform B (protein) + mannose | endoplasmic reticulum | 3.2.1.113 | MAN1A1 or MAN1B1 or MAN1A2 | -
HMR_7290 | (alpha-D-Glucosyl)-(alpha-D-mannosyl)8-beta-D-mannosyl-diacetylchitobiosyl-L-asparagine (protein) + H2O => (alpha-D-mannosyl)8-beta-D-mannosyl-diacetylchitobiosyl-L-asparagine (protein) + glucose | endoplasmic reticulum | - | - | -
HMR_7293 | (alpha-D-mannosyl)8-beta-D-mannosyl-diacetylchitobiosyl-L-asparagine (protein) + H2O => (alpha-D-mannosyl)7-beta-D-mannosyl-diacetylchitobiosyl-L-asparagine, isoform B (protein) + mannose | endoplasmic reticulum | 3.2.1.113 | MAN1A1 or MAN1B1 or MAN1A2 | -
HMR_8691 | dolichyl-diphosphate + H2O => dolichyl-phosphate + Pi | endoplasmic reticulum | - | DOLPP1 | -
Dolichyl-Phosphate-Glucose-Glycolipid Alpha-Glucosyltransferase (Liver) | 0.1 dolichyl-D-glucosyl-phosphate + 0.1 G10599 => 0.1 (Glc)3 (GlcNAc)2 (Man)9 (PP-Dol)1 + 0.1 dolichyl-phosphate + H+ | endoplasmic reticulum | - | ALG8 | -
Dolichyl-Phosphate-Glucose-Glycolipid Alpha-Glucosyltransferase (Liver) | 0.1 dolichyl-D-glucosyl-phosphate + 0.1 G10598 => 0.1 dolichyl-phosphate + 0.1 G10599 + H+ | endoplasmic reticulum | 2.7.1.108 | ALG6 | -
HMR_7275 | dolichyl-phosphate-D-mannose + G10595 => dolichyl-phosphate + G10596 | endoplasmic reticulum | 2.4.1.259 | ALG9 | -
HMR_7276 | dolichyl-phosphate-D-mannose + G10596 => dolichyl-phosphate + G10597 | endoplasmic reticulum | 2.4.1.260 | ALG12 | -
HMR_7277 | dolichyl-phosphate-D-mannose + G10597 => dolichyl-phosphate + G00007 | endoplasmic reticulum | 2.4.1.261 | ALG9 | -
HMR_7308 | (alpha-D-mannosyl)8-beta-D-mannosyl-diacetylchitobiosyl-L-asparagine (protein) + H2O => (alpha-D-mannosyl)7-beta-D-mannosyl-diacetylchitobiosyl-L-asparagine, isoform A (protein) + mannose | Golgi apparatus | 3.2.1.113 | MAN1A1 or MAN1B1 or MAN1A2 | -
HMR_7310 | (alpha-D-mannosyl)7-beta-D-mannosyl-diacetylchitobiosyl-L-asparagine, isoform A (protein) + H2O => (alpha-D-mannosyl)6-beta-D-mannosyl-diacetylchitobiosyl-L-asparagine (protein) (A) + mannose | Golgi apparatus | 3.2.1.113 | MAN1A1 or MAN1B1 or MAN1A2 | -
HMR_7315 | (alpha-D-mannosyl)6-beta-D-mannosyl-diacetylchitobiosyl-L-asparagine (protein) (A) + H2O => (alpha-D-mannosyl)5-beta-D-mannosyl-diacetylchitobiosyl-L-asparagine (protein) (C) + mannose | Golgi apparatus | 3.2.1.113 | MAN1A1 or MAN1B1 or MAN1A2 | -
HMR_7320 | (alpha-D-mannosyl)5-beta-D-mannosyl-diacetylchitobiosyl-L-asparagine (protein) (C) + H2O => (alpha-D-mannosyl)4-beta-D-mannosyl-diacetylchitobiosyl-L-asparagine (protein) + mannose | Golgi apparatus | 3.2.1.113 | MAN1A1 or MAN1B1 or MAN1A2 | -
HMR_7323 | (alpha-D-mannosyl)4-beta-D-mannosyl-diacetylchitobiosyl-L-asparagine (protein) + UDP-N-acetylglucosamine => H+ + nm4masn + UDP | Golgi apparatus | 2.4.1.101 | MGAT1 | -
HMR_7324 | 2 H2O + nm4masn => 2 mannose + nm2masn | Golgi apparatus | 3.2.1.114 | MAN2A1 or MAN2A2 | -
HMR_7325 | nm2masn + UDP-N-acetylglucosamine => H+ + n2m2masn + UDP | Golgi apparatus | 2.4.1.143 | MGAT2 | -
HMR_7327 | n2m2masn + UDP-N-acetylglucosamine => G00020 + UDP | Golgi apparatus | 2.4.1.145 | MGAT4B | -
HMR 7328 | G00020 + UDP-N-acetylglucosamine => G00021 + UDP | Golgi apparatus | 2.4.1.155 | MGAT5 | -
HMR_7332 | GDP-L-fucose + n2m2masn => fn2m2masn + GDP + H+ | Golgi apparatus | 2.4.1.68 | FUT8 | -
HMR_7333 | fn2m2masn + 2 UDP-galactose => 2 H+ + l2fn2m2masn + 2 UDP | Golgi apparatus | 2.4.1.38 | B4GALT1 or B4GALT2 or B4GALT5 or B4GALT3 | -
HMR_8693 | n2m2masn + UDP-N-acetylglucosamine => H+ + n3m2masn + UDP | Golgi apparatus | 2.4.1.145 | MGAT4B | -
HMR_8694 | n3m2masn + UDP-N-acetylglucosamine => H+ + n4m2masn + UDP | Golgi apparatus | 2.4.1.155 | MGAT5 | -
HMR_7313 | (alpha-D-mannosyl)7-beta-D-mannosyl-diacetylchitobiosyl-L-asparagine, isoform A (protein) + H2O => (alpha-D-mannosyl)6-beta-D-mannosyl-diacetylchitobiosyl-L-asparagine (protein) (C) + mannose | Golgi apparatus | 3.2.1.113 | MAN1A1 or MAN1B1 or MAN1A2 | -
HMR_7319 | (alpha-D-mannosyl)6-beta-D-mannosyl-diacetylchitobiosyl-L-asparagine (protein) (C) + H2O => (alpha-D-mannosyl)5-beta-D-mannosyl-diacetylchitobiosyl-L-asparagine (protein) (C) + mannose | Golgi apparatus | 3.2.1.113 | MAN1A1 or MAN1B1 or MAN1A2 | -
HMR_7309 | (alpha-D-mannosyl)8-beta-D-mannosyl-diacetylchitobiosyl-L-asparagine (protein) + H2O => (alpha-D-mannosyl)7-beta-D-mannosyl-diacetylchitobiosyl-L-asparagine, isoform C (protein) + mannose | Golgi apparatus | 3.2.1.113 | MAN1A1 or MAN1B1 or MAN1A2 | -
HMR_7314 | (alpha-D-mannosyl)7-beta-D-mannosyl-diacetylchitobiosyl-L-asparagine, isoform C (protein) + H2O => (alpha-D-mannosyl)6-beta-D-mannosyl-diacetylchitobiosyl-L-asparagine (protein) (C) + mannose | Golgi apparatus | 3.2.1.113 | MAN1A1 or MAN1B1 or MAN1A2 | -
HMR_7311 | (alpha-D-mannosyl)7-beta-D-mannosyl-diacetylchitobiosyl-L-asparagine, isoform B (protein) + H2O => (alpha-D-mannosyl)6-beta-D-mannosyl-diacetylchitobiosyl-L-asparagine (protein) (B1) + mannose | Golgi apparatus | 3.2.1.113 | MAN1A1 or MAN1B1 or MAN1A2 | -
HMR_7316 | (alpha-D-mannosyl)6-beta-D-mannosyl-diacetylchitobiosyl-L-asparagine (protein) (B1) + H2O => (alpha-D-mannosyl)5-beta-D-mannosyl-diacetylchitobiosyl-L-asparagine (protein) (B1) + mannose | Golgi apparatus | 3.2.1.113 | MAN1A1 or MAN1B1 or MAN1A2 | -
HMR_7321 | (alpha-D-mannosyl)5-beta-D-mannosyl-diacetylchitobiosyl-L-asparagine (protein) (B1) + H2O => (alpha-D-mannosyl)4-beta-D-mannosyl-diacetylchitobiosyl-L-asparagine (protein) + mannose | Golgi apparatus | 3.2.1.113 | MAN1A1 or MAN1B1 or MAN1A2 | -
HMR_7312 | (alpha-D-mannosyl)7-beta-D-mannosyl-diacetylchitobiosyl-L-asparagine, isoform B (protein) + H2O => (alpha-D-mannosyl)6-beta-D-mannosyl-diacetylchitobiosyl-L-asparagine (protein) (B2) + mannose | Golgi apparatus | 3.2.1.113 | MAN1A1 or MAN1B1 or MAN1A2 | -
HMR_7317 | (alpha-D-mannosyl)6-beta-D-mannosyl-diacetylchitobiosyl-L-asparagine (protein) (B2) + H2O => (alpha-D-mannosyl)5-beta-D-mannosyl-diacetylchitobiosyl-L-asparagine (protein) (B1) + mannose | Golgi apparatus | 3.2.1.113 | MAN1A1 or MAN1B1 or MAN1A2 | -
HMR_7318 | (alpha-D-mannosyl)6-beta-D-mannosyl-diacetylchitobiosyl-L-asparagine (protein) (B2) + H2O => (alpha-D-mannosyl)5-beta-D-mannosyl-diacetylchitobiosyl-L-asparagine (protein) (B2) + mannose | Golgi apparatus | 3.2.1.113 | MAN1A1 or MAN1B1 or MAN1A2 | -
HMR_7322 | (alpha-D-mannosyl)5-beta-D-mannosyl-diacetylchitobiosyl-L-asparagine (protein) (B2) + H2O => (alpha-D-mannosyl)4-beta-D-mannosyl-diacetylchitobiosyl-L-asparagine (protein) + mannose | Golgi apparatus | 3.2.1.113 | MAN1A1 or MAN1B1 or MAN1A2 | -
HMR_7580 | H2O + PA6 => 6-deoxy-L-galactose + de-Fuc form of PA6 | extracellular | 3.2.1.51 | FUCA2 or FUCA1 | -
HMR_7582 | H2O + PA6 => 6-deoxy-L-galactose + de-Fuc form of PA6 | lysosome | 3.2.1.51 | FUCA2 or FUCA1 | -
HMR_7574 | de-Fuc form of PA6 + H2O => [protein]-L-asparagine + de-Fuc form of PA6 (wo peptide linkage) | lysosome | 3.5.1.26 | AGA | -
HMR_7575 | de-Fuc form of PA6 (wo peptide linkage) + H2O => de-Fuc, GlcNAc removed PA6 (wo peptide linkage) + N-acetylglucosamine | lysosome | 3.2.1.96 | ENGASE | -
HMR_7576 | de-Fuc, GlcNAc removed PA6 (wo peptide linkage) + 2 H2O => l2n2m2mn + 2 N-acetylneuraminate | lysosome | 3.4.16.5, 3.2.1.18, 3.2.1.23 | CTSA or NEU3 or GLB1 or NEU1 | -
HMR_7577 | 2 H2O + l2n2m2mn => 2 galactose + n2m2mn | lysosome | 3.1.6.4, 3.2.1.18, 3.2.1.23, 3.4.16.5 | CTSA and GALNS and GLB1 and NEU1 | -
HMR_7578 | 2 H2O + n2m2mn => (alpha-D-mannosyl)2-beta-D-mannosyl-N-acetylglucosamine + 2 N-acetylglucosamine | lysosome | 3.2.1.52 | HEXB or HEXD or HEXA | -
HMR_7428 | (alpha-D-mannosyl)2-beta-D-mannosyl-N-acetylglucosamine + 2 H2O => beta-1,4-mannose-N-acetylglucosamine + 2 mannose | lysosome | 3.2.1.24 | MAN2B2 or MAN2B1 or MAN2C1 | -
HMR_7429 | beta-1,4-mannose-N-acetylglucosamine + H2O => mannose + N-acetylglucosamine | lysosome | 3.2.1.25 | MANBA | -
HMR_7585 | H2O + n2m2nmasn => [protein]-L-asparagine + n2m2nm | lysosome | 3.5.1.26 | AGA | -
HMR_7586 | H2O + n2m2nm => n2m2nmn + N-acetylglucosamine | lysosome | - | ENGASE | -
HMR_7587 | 3 H2O + n2m2nmn => (alpha-D-mannosyl)2-beta-D-mannosyl-N-acetylglucosamine + 3 N-acetylglucosamine | lysosome | 3.2.1.52 | HEXB or HEXD or HEXA | -
Dolichol-Phosphate Phosphohydrolase, Human (Liver) | 0.1 dolichyl-phosphate-D-mannose + 0.1 G00006 => 0.1 dolichyl-phosphate + H+ + 0.1 (Alpha-D-Mannosyl)5-Beta-D-Mannosyl-Diacetylchitobiosyldiphosphodolichol, Human Liver Homolog | endoplasmic reticulum | 3.1.3.51 | - | 11425794
Dolichyl-Phosphate D-Mannosyltransferase (Liver) | 0.1 dolichyl-phosphate-D-mannose + 0.1 (Alpha-D-Mannosyl)5-Beta-D-Mannosyl-Diacetylchitobiosyldiphosphodolichol, Human Liver Homolog => 0.1 dolichyl-phosphate + H+ + 0.1 (Alpha-D-Mannosyl)6-Beta-D-Mannosyl-Diacetylchitobiosyldiphosphodolichol, Human Liver Homolog | endoplasmic reticulum | 2.4.1.83 | DPM1 and DPM2 and DPM3 | 11420690
Dolichyl-Phosphate-Mannose-Glycolipid Alpha-Mannosyltransferase (Liver) | 0.1 dolichyl-phosphate-D-mannose + 0.1 (Alpha-D-Mannosyl)6-Beta-D-Mannosyl-Diacetylchitobiosyldiphosphodolichol, Human Liver Homolog => 0.1 dolichyl-phosphate + H+ + 0.1 (Alpha-D-Mannosyl)7-Beta-D-Mannosyl-Diacetylchitobiosyldiphosphodolichol, Human Liver Homolog | endoplasmic reticulum | 2.4.1.130 | ALG3 | -
GDPmannose:Chitobiosyldiphosphodolichol Beta-D-Mannosyltransferase (Uterus) | GDP-mannose + 0.1 N,N-Diacetylchitobiosyldiphosphodolichol, Human Uterine Homolog => GDP + H+ + 0.1 Beta-D-Mannosyldiacetylchitobiosyldiphosphodolichol, Human Uterine Homolog | cytosol | 2.4.1.142 | ALG1 | -
Glycolipid 1, 3-Alpha-D-Mannosyltransferase (Uterus) | GDP-mannose + 0.1 Beta-D-Mannosyldiacetylchitobiosyldiphosphodolichol, Human Uterine Homolog => GDP + H+ + 0.1 Alpha-D-Mannosyl-Beta-D-Mannosyl-Diacylchitobiosyldiphosphodolichol, Human Uterine Homolog | cytosol | 2.4.1.132 | ALG2 | -
Glycolipid 1, 6-Alpha-D-Mannosyltransferase (Uterus) | GDP-mannose + 0.1 Alpha-D-Mannosyl-Beta-D-Mannosyl-Diacylchitobiosyldiphosphodolichol, Human Uterine Homolog => GDP + H+ + 0.1 (Alpha-D-Mannosyl)2-Beta-D-Mannosyl-Diacetylchitobiosyldiphosphodolichol, Human Uterine Homolog | cytosol | 2.4.1.38 | - | -
Glycolipid 1, 2-Alpha-D-Mannosyltransferase (Uterus) | GDP-mannose + 0.1 (Alpha-D-Mannosyl)2-Beta-D-Mannosyl-Diacetylchitobiosyldiphosphodolichol, Human Uterine Homolog => GDP + H+ + 0.1 (Alpha-D-Mannosyl)3-Beta-D-Mannosyl-Diacetylchitodiphosphodolichol, Human Uterine Homolog | cytosol | 2.4.1.131 | - | -
Glycolipid 1, 2-Alpha-D-Mannosyltransferase (Uterus) | GDP-mannose + 0.1 (Alpha-D-Mannosyl)3-Beta-D-Mannosyl-Diacetylchitodiphosphodolichol, Human Uterine Homolog => GDP + H+ + 0.1 (Alpha-D-Mannosyl)4-Beta-D-Mannosyl-Diacetylchitobiosyldiphosphodolichol, Human Uterine Homolog | cytosol | 2.4.1.131 | - | -
Transport of (Alpha-D-Mannosyl)4-Beta-D-Mannosyl-Diacetylchitobiosyldiphosphodolichol Flippase | (Alpha-D-Mannosyl)4-Beta-D-Mannosyl-Diacetylchitobiosyldiphosphodolichol, Human Uterine Homolog [cytosol] => (Alpha-D-Mannosyl)4-Beta-D-Mannosyl-Diacetylchitobiosyldiphosphodolichol, Human Uterine Homolog [endoplasmic reticulum] | several | - | - | -
Dolichol-Phosphate Phosphohydrolase, Human (Uterus) | 0.1 Dolichyl Phosphate D-Mannose, Human Uterine Homolog + 0.1 (Alpha-D-Mannosyl)4-Beta-D-Mannosyl-Diacetylchitobiosyldiphosphodolichol, Human Uterine Homolog => H+ + 0.1 Dolichyl Phosphate + 0.1 (Alpha-D-Mannosyl)5-Beta-D-Mannosyl-Diacetylchitobiosyldiphosphodolichol, Human Uterine Homolog | endoplasmic reticulum | 3.1.3.51 | - | 11425794
Dolichyl-Phosphate-Glucose-Glycolipid Alpha-Glucosyltransferase (Uterus) | H2O + 0.1 Dolichyl Phosphate => Pi + 0.1 Dolichol, Human Uterine Homolog | endoplasmic reticulum | - | ALG10 | -
Dolichol Diffusion, Human (Uterus) | 0.1 Dolichol, Human Uterine Homolog [endoplasmic reticulum] <=> 0.1 Dolichol, Human Uterine Homolog [cytosol] | several | 3.6.1.43 | - | -
Dolichol Kinase, Human (Uterus) | CTP + 0.1 Dolichol, Human Uterine Homolog => CDP + H+ + 0.1 Dolichyl Phosphate | cytosol | 2.7.1.108 | - | -
Dolichyl-Phosphate-Mannose-Glycolipid Alpha-Mannosyltransferase (Uterus) | GDP-mannose + 0.1 Dolichyl Phosphate => GDP + 0.1 Dolichyl Phosphate D-Mannose, Human Uterine Homolog | cytosol | 2.4.1.130 | ALG12 | -
Dolichol-Phosphate Mannose Flippase (Uterus) | 0.1 Dolichyl Phosphate D-Mannose, Human Uterine Homolog [cytosol] => 0.1 Dolichyl Phosphate D-Mannose, Human Uterine Homolog [endoplasmic reticulum] | several | 3.1.4.48 | - | 12137737
Dolichyl-Phosphate D-Mannosyltransferase (Uterus) | 0.1 Dolichyl Phosphate D-Mannose, Human Uterine Homolog + 0.1 (Alpha-D-Mannosyl)5-Beta-D-Mannosyl-Diacetylchitobiosyldiphosphodolichol, Human Uterine Homolog => H+ + 0.1 Dolichyl Phosphate + 0.1 (Alpha-D-Mannosyl)6-Beta-D-Mannosyl-Diacetylchitobiosyldiphosphodolichol, Human Uterine Homolog | endoplasmic reticulum | 2.4.1.83 | DPM1 and DPM2 and DPM3 | 11420690
Dolichyl-Phosphate-Mannose-Glycolipid Alpha-Mannosyltransferase (Uterus) | 0.1 Dolichyl Phosphate D-Mannose, Human Uterine Homolog + 0.1 (Alpha-D-Mannosyl)6-Beta-D-Mannosyl-Diacetylchitobiosyldiphosphodolichol, Human Uterine Homolog => H+ + 0.1 Dolichyl Phosphate + 0.1 (Alpha-D-Mannosyl)7-Beta-D-Mannosyl-Diacetylchitobiosyldiphosphodolichol, Human Uterine Homolog | endoplasmic reticulum | 2.4.1.130 | ALG3 | -
Dolichyl-Phosphate-Mannose-Glycolipid Alpha-Mannosyltransferase (Uterus) | 0.1 Dolichyl Phosphate D-Mannose, Human Uterine Homolog + 0.1 (Alpha-D-Mannosyl)7-Beta-D-Mannosyl-Diacetylchitobiosyldiphosphodolichol, Human Uterine Homolog => H+ + 0.1 Dolichyl Phosphate + 0.1 (Alpha-D-Mannosyl)8-Beta-D-Mannosyl-Diacetylchitobiosyldiphosphodolichol, Human Uterine Homolog | endoplasmic reticulum | 2.4.1.130 | - | -
Dolichol Phosphate Flippase (Uterus) | 0.1 Dolichyl Beta-D-Glucosyl Phosphate, Human Uterine Homolog + 0.1 (Alpha-D-Mannosyl)8-Beta-D-Mannosyl-Diacetylchitobiosyldiphosphodolichol, Human Uterine Homolog => H+ + 0.1 Dolichyl Phosphate + 0.1 Alpha-D-Glucosyl-(Alpha-D-Mannosyl)8-Beta-D-Mannosyl-Diacetylchitobiosyldiphosphodolichol, Human Uterine Homolog | endoplasmic reticulum | - | - | 12137737
Dolichyl-Phosphate-Glucose-Glycolipid Alpha-Glucosyltransferase (Uterus) | 0.1 Dolichyl Beta-D-Glucosyl Phosphate, Human Uterine Homolog + 0.1 Alpha-D-Glucosyl-(Alpha-D-Mannosyl)8-Beta-D-Mannosyl-Diacetylchitobiosyldiphosphodolichol, Human Uterine Homolog => H+ + 0.1 Dolichyl Phosphate + 0.1 (Alpha-D-Glucosyl)2-(Alpha-D-Mannosyl)8-Beta-D-Mannosyl-Diacetylchitobiosyldiphosphodolichol, Human Uterine Homolog | endoplasmic reticulum | 2.7.1.108 | ALG6 | 10359825
Dolichyl-Phosphate-Glucose-Glycolipid Alpha-Glucosyltransferase (Uterus) | 0.1 Dolichyl Beta-D-Glucosyl Phosphate, Human Uterine Homolog + 0.1 (Alpha-D-Glucosyl)2-(Alpha-D-Mannosyl)8-Beta-D-Mannosyl-Diacetylchitobiosyldiphosphodolichol, Human Uterine Homolog => H+ + 0.1 Dolichyl Phosphate + 0.1 (Alpha-D-Glucosyl)3-(Alpha-D-Mannosyl)8-Beta-D-Mannosyl-Diacetylchitobiosyldiphosphodolichol, Human Uterine Homolog | endoplasmic reticulum | - | ALG8 | -
Dolichyl-Diphosphooligosaccharide:Protein-L-Asparagine Oligopolysaccharidotransferase (Uterus) | [protein]-L-asparagine + 0.1 (Alpha-D-Glucosyl)3-(Alpha-D-Mannosyl)8-Beta-D-Mannosyl-Diacetylchitobiosyldiphosphodolichol, Human Uterine Homolog => (alpha-D-Glucosyl)3-(alpha-D-mannosyl)8-beta-D-mannosyl-diacetylchitobiosyl-L-asparagine (protein) + H+ + 0.1 Dolichol Diphosphate, Human Uterine Homolog | endoplasmic reticulum | 2.4.1.119 | RPN2 and DAD1 and RPN1 and DDOST | 8413235, 9367678
Dolichyl-Diphosphate Phosphohydrolase, Human (Uterus) | H2O + 0.1 Dolichol Diphosphate, Human Uterine Homolog => H+ + Pi + 0.1 Dolichyl Phosphate | endoplasmic reticulum | 3.6.1.43 | DOLPP1 | 12137737
UDP-GlcNac:Dolichol-Phosphate GlcNac Phosphotransferase (Uterus) | UDP-N-acetylglucosamine + 0.1 Dolichyl Phosphate => UMP + 0.1 N-Acetyl-D-Glucosaminyldiphosphodolichol, Human Uterine Homolog | cytosol | 2.7.8.15 | DPAGT1 | -
UDP-GlcNac:N-Acetyl-D-Glucosaminyl Diphosphodolichol N-Acetyl-D-Glucosaminyltransferase (Uterus) | UDP-N-acetylglucosamine + 0.1 N-Acetyl-D-Glucosaminyldiphosphodolichol, Human Uterine Homolog => H+ + UDP + 0.1 N,N-Diacetylchitobiosyldiphosphodolichol, Human Uterine Homolog | cytosol | 2.4.1.141 | - | -
UDPglucose:Dolichyl-Phosphate Beta-D-Glucosyltransferase (Uterus) | UDP-glucose + 0.1 Dolichyl Phosphate => UDP + 0.1 Dolichyl Beta-D-Glucosyl Phosphate, Human Uterine Homolog | cytosol | 2.4.1.117 | ALG5 | 10359825, 8280060
Dolichyl Beta-D-Glucosyl Phosphate Flippase (Uterus) | 0.1 Dolichyl Beta-D-Glucosyl Phosphate, Human Uterine Homolog [cytosol] => 0.1 Dolichyl Beta-D-Glucosyl Phosphate, Human Uterine Homolog [endoplasmic reticulum] | several | - | - | 12137737